Lactobacillus delbrueckii subsp. indicus DSM 15996 (Tjmoutinho/Lactobacillus): genome-scale metabolic model of Lactobacillus delbrueckii subsp. indicus DSM 15996
File 1423824.3.xml in the GitHub repository Tjmoutinho/Lactobacillus.

The model has 962 reactions, 1048 metabolites and 470 genes. Metabolites by compartment: cytosol 956, extracellular 92.
The model file names no subsystems; reactions are grouped by the subsystem or pathway that their identifiers have in BiGG, VMH, KEGG or MetaCyc, so a group may be only a fragment of its pathway.

Subsystems (reactions, genes):
- Reactions with no subsystem: 262, 182
- Transport: 93, 67
- Exchange and demand reactions: 93, 0
- Purine metabolism: 49, 38
- Pyrimidine metabolism: 40, 41
- Glycolysis / Gluconeogenesis: 18, 20
- Glycine, serine and threonine metabolism: 18, 18
- Fatty acid biosynthesis: 18, 4
- Porphyrin and chlorophyll metabolism: 16, 2
- Folate biosynthesis: 12, 8
- Alanine, aspartate and glutamate metabolism: 12, 9
- Galactose metabolism: 12, 16
- Arginine and proline metabolism: 12, 9
- Amino sugar and nucleotide sugar metabolism: 12, 11
- Cysteine and methionine metabolism: 11, 14
- Pantothenate and CoA biosynthesis: 10, 5
- Nicotinate and nicotinamide metabolism: 10, 9
- One carbon pool by folate: 10, 6
- Pentose phosphate pathway: 10, 12
- Glycerophospholipid metabolism: 9, 12
- Terpenoid backbone biosynthesis: 9, 8
- Pyruvate metabolism: 8, 16
- Peptidoglycan biosynthesis: 7, 5
- Lysine biosynthesis: 7, 4
- Vitamin B6 metabolism: 7, 5
- Fructose and mannose metabolism: 7, 8
- Naphthalene degradation: 7, 2
- Streptomycin biosynthesis: 6, 9
- Propanoate metabolism: 6, 7
- Primary bile acid biosynthesis: 6, 3
- Fatty acid elongation: 6, 1
- Anthocyanin biosynthesis: 6, 1
- Histidine metabolism: 6, 7
- Ubiquinone and other terpenoid-quinone biosynthesis: 6, 0
- Tryptophan metabolism: 5, 2
- Riboflavin metabolism: 5, 3
- Pentose and glucuronate interconversions: 5, 5
- Starch and sucrose metabolism: 4, 6
- Atrazine degradation: 4, 3
- Retinol metabolism: 4, 2
- Glyoxylate and dicarboxylate metabolism: 4, 3
- Valine, leucine and isoleucine degradation: 4, 2
- Thiamine metabolism: 4, 6
- Tyrosine metabolism: 4, 8
- Sphingolipid metabolism: 3, 2
- Geraniol degradation: 3, 1
- Chloroalkane and chloroalkene degradation: 3, 2
- Drug metabolism - cytochrome P450: 3, 1
- Glutathione metabolism: 3, 3
- D-Glutamine and D-glutamate metabolism: 3, 3
- Limonene and pinene degradation: 2, 1
- Methane metabolism: 2, 5
- beta-Alanine metabolism: 2, 2
- Phenylalanine, tyrosine and tryptophan biosynthesis: 2, 2
- Ascorbate and aldarate metabolism: 2, 3
- Taurine and hypotaurine metabolism: 2, 2
- Phenylalanine metabolism: 2, 2
- Fatty Acid Degradation: 2, 2
- Steroid biosynthesis: 2, 1
- Carbon fixation in photosynthetic organisms: 2, 2
- Ether lipid metabolism: 2, 1
- superpathway of chorismate metabolism: 2, 3
- Polycyclic aromatic hydrocarbon degradation: 2, 1
- Lysine degradation: 2, 1
- D-Alanine metabolism: 2, 2
- Carotenoid biosynthesis: 2, 3
- Glycerolipid metabolism: 2, 2
- Glycosphingolipid biosynthesis - ganglio series: 2, 2
- Zeatin biosynthesis: 2, 1
- Drug metabolism - other enzymes: 2, 2
- Benzoate degradation: 2, 1
- glycine betaine biosynthesis IV (from glycine): 2, 0
- S-adenosyl-L-methionine cycle I: 1, 1
- (aminomethyl)phosphonate degradation: 1, 1
- Phosphonate and phosphinate metabolism: 1, 1
- pyruvate fermentation to opines: 1, 1
- L-proline biosynthesis II (from arginine): 1, 1
- poly(ribitol phosphate) wall teichoic acid biosynthesis I (B. subtilis): 1, 1
- fructan biosynthesis: 1, 1
- glycerol degradation I: 1, 3
- citrate lyase activation: 1, 1
- Inositol phosphate metabolism: 1, 1
- Clavulanic acid biosynthesis: 1, 1
- Synthesis and degradation of ketone bodies: 1, 1
- succinoglycan biosynthesis: 1, 2
- Flavone and flavonol biosynthesis: 1, 1
- Butanoate metabolism: 1, 1
- rubber biosynthesis: 1, 1
- Nitrogen metabolism: 1, 1
- sophoraflavanone G biosynthesis: 1, 1
- heterolactic fermentation: 1, 1
- ATP biosynthesis: 1, 5
- Citrate cycle (TCA cycle): 1, 1
- Lipopolysaccharide biosynthesis: 1, 1
- superpathway of methylglyoxal degradation: 1, 4
- lactose degradation II: 1, 1
- Cyanoamino acid metabolism: 1, 1
- Metabolism of xenobiotics by cytochrome P450: 1, 1
- L-methionine salvage from L-homocysteine: 1, 1
- vicianin bioactivation: 1, 1
- L-lysine biosynthesis V: 1, 1
- C5-Branched dibasic acid metabolism: 1, 1
- sedoheptulose bisphosphate bypass: 1, 4
- pentose phosphate pathway (oxidative branch) I: 1, 1
- 2'-deoxymugineic acid phytosiderophore biosynthesis: 1, 1
- L-leucine degradation I: 1, 0
- L-isoleucine degradation I: 1, 0
- enterobacterial common antigen biosynthesis: 1, 0

Biomass reaction GramPositiveBiomass auto biomass: 41.2914 ATP + 0.00793966 NAD + 0.00793966 NADP + 0.00793966 CoA + 0.00793966 FAD + 0.00793966 Pyridoxal phosphate + 0.00793966 S-Adenosyl-L-methionine + 0.261005 L-Glutamate + 0.00793966 Heme + 0.00793966 Mn2+ + 0.409331 Glycine + 0.00793966 Zn2+ + 0.267561 L-Alanine + 0.0424026 GTP + 0.323695 L-Lysine + 0.148326 L-Aspartate + 0.00793966 GSH + 0.00793966 Sulfate + 0.193398 L-Arginine + 0.0261242 CTP + 0.261005 L-Glutamine + 0.216753 L-Serine + 0.00793966 TPP + 0.00793966 Cu2+ + 0.113498 L-Methionine + 0.0282247 UTP + 0.00793966 Ca2+ + 0.0544956 L-Tryptophan + 0.176189 L-Phenylalanine + 41.257 H+ + 0.11104 L-Tyrosine + 0.056954 L-Cysteine + 0.00793966 Tetrahydrofolate + 0.00793966 Cl- + 0.34746 L-Leucine + 0.0135523 dATP + 0.00793966 Putrescine + 0.0819482 L-Histidine + 0.161028 L-Proline + 0.148326 L-Asparagine + 0.00793966 Co2+ + 0.307716 L-Valine + 0.186842 L-Threonine + 0.00793966 Calomide + 0.00793966 10-Formyltetrahydrofolate + 0.00793966 K+ + 0.00793966 Riboflavin + 0.0133212 dGTP + 0.00793966 Mg + 0.00793966 Spermidine + 0.270429 L-Isoleucine + 0.00793966 5-Methyltetrahydrofolate + 0.0133212 dCTP + 0.0135523 TTP + 0.00793966 Siroheme + 0.00180606 Bactoprenyl diphosphate + 0.00793966 Fe2+ + 0.00793966 fe3 + 0.00180606 tcam + 0.00793966 ACP + 0.00793966 2-Demethylmenaquinone 8 + 0.00793966 Menaquinone 8 + 0.00858713 phosphatidylethanolamine dioctadecanoyl + 0.00858713 Phosphatidylglycerol dioctadecanoyl + 0.00793966 Ubiquinone-8 + 0.00180606 Peptidoglycan polymer (n subunits) + 0.00180606 glycerol teichoic acid (n=45), linked, unsubstituted + 0.00180606 glycerol teichoic acid (n=45), linked, D-ala substituted + 0.00180606 glycerol teichoic acid (n=45), linked, glucose substituted + 0.00858713 Diisoheptadecanoylphosphatidylethanolamine + 0.00858713 Dianteisoheptadecanoylphosphatidylethanolamine + 0.00858713 Diisoheptadecanoylphosphatidylglycerol + 0.00858713 Dianteisoheptadecanoylphosphatidylglycerol + 0.00180606 Stearoyllipoteichoic acid (n=24), linked, unsubstituted + 0.00180606 Isoheptadecanoyllipoteichoic acid (n=24), linked, unsubstituted + 0.00180606 Anteisoheptadecanoyllipoteichoic acid (n=24), linked, unsubstituted + 0.00180606 Stearoyllipoteichoic acid (n=24), linked, glucose substituted + 0.00180606 Isoheptadecanoyllipoteichoic acid (n=24), linked, glucose substituted + 0.00180606 Anteisoheptadecanoyllipoteichoic acid (n=24), linked, glucose substituted + 0.00180606 Stearoyllipoteichoic acid (n=24), linked, N-acetyl-D-glucosamine + 0.00180606 Isoheptadecanoyllipoteichoic acid (n=24), linked, N-acetyl-D-glucosamine + 0.00180606 Anteisoheptadecanoyllipoteichoic acid (n=24), linked, N-acetyl-D-glucosamine + 0.00180606 Stearoyllipoteichoic acid (n=24), linked, D-alanine substituted + 0.00180606 Isoheptadecanoyllipoteichoic acid (n=24), linked, D-alanine substituted + 0.00180606 Anteisoheptadecanoyllipoteichoic acid (n=24), linked, D-alanine substituted + 0.00858713 Stearoylcardiolipin (B. subtilis) + 0.00858713 Isoheptadecanoylcardiolipin (B. subtilis) + 0.00858713 Anteisoheptadecanoylcardiolipin (B. subtilis) + Protein biosynthesis + DNA replication + RNA transcription => 45.354 H2O + 41.257 ADP + 41.2491 Phosphate + 0.184893 PPi + 0.00793966 Dimethylbenzimidazole + 0.00793966 Cobinamide + Biomass + 0.00793966 apo-ACP + 0.00722423 Peptidoglycan polymer (n-1 subunits)